Biosynthesis of cofactors - Geobacter metallireducens (part 2 of 2)
KEGG pathway gme01240
Organism: Geobacter metallireducens (Prokaryotes > Bacteria > Thermodesulfobacteriota > Geobacter)
Derived from the reference map by orthology, which does not show that the pathway is active here.

## Heme biosynthesis, bacteria, glutamyl-tRNA => coproporphyrin III => heme (module M00926, partly present)
6. Uroporphyrinogen III => Coproporphyrinogen III. Reaction R03197 (hemE, Gmet_2750), as in step 7 of module M00121.
7. Coproporphyrinogen III => Coproporphyrin III. Coproporphyrinogen III + 3 Oxygen <=> Coproporphyrin III + 3 Hydrogen peroxide (R04178, EC 1.3.3.15). Catalysed by protoporphyrinogen/coproporphyrinogen III oxidase: hemY.
8. Coproporphyrin III => Fe-coproporphyrin III. Fe-coproporphyrin III + 2 H+ <=> Coproporphyrin III + Fe2+ (R11329, EC 4.99.1.9). Catalysed by protoporphyrin/coproporphyrin ferrochelatase: hemH.
9. Fe-coproporphyrin III => Heme. Reaction R11522. No gene is listed for this step.

## De novo pyrimidine biosynthesis, glutamine (+ PRPP) => UMP (module M00051, partly present)
1. L-Glutamine => Carbamoyl phosphate. 2 ATP + L-Glutamine + HCO3- + H2O <=> 2 ADP + Orthophosphate + L-Glutamate + Carbamoyl phosphate (R00575, EC 6.3.5.5). Catalysed by carbamoyl-phosphate synthase large subunit: carB-2 (Gmet_0661), carB-1 (Gmet_1774); carbamoyl-phosphate synthase small subunit: carA (Gmet_1771).
2. Carbamoyl phosphate => N-Carbamoyl-L-aspartate. Carbamoyl phosphate + L-Aspartate <=> Orthophosphate + N-Carbamoyl-L-aspartate (R01397, EC 2.1.3.2). Catalysed by aspartate carbamoyltransferase catalytic subunit: pyrB (Gmet_1769).
3. N-Carbamoyl-L-aspartate => (S)-Dihydroorotate. (S)-Dihydroorotate + H2O <=> N-Carbamoyl-L-aspartate (R01993, EC 3.5.2.3). Catalysed by dihydroorotase: pyrC (Gmet_1770).
4. (S)-Dihydroorotate => Orotate. (S)-Dihydroorotate + NAD+ <=> Orotate + H+ + NADH (R01869, EC 1.3.1.14). Catalysed by dihydroorotate dehydrogenase electron transfer subunit: pyrK (Gmet_1842); dihydroorotate dehydrogenase (NAD+) catalytic subunit: pyrD (Gmet_1841).
5. Orotate + 5-Phospho-alpha-D-ribose 1-diphosphate => Orotidine 5'-phosphate. Orotidine 5'-phosphate + Diphosphate <=> Orotate + 5-Phospho-alpha-D-ribose 1-diphosphate (R01870, EC 2.4.2.10). Catalysed by orotate phosphoribosyltransferase: pyrE (Gmet_1938).
6. Orotidine 5'-phosphate => UMP. Orotidine 5'-phosphate <=> UMP + CO2 (R00965, EC 4.1.1.23). Catalysed by orotidine-5'-phosphate decarboxylase: pyrF (Gmet_1355).

## Cobalamin biosynthesis, aerobic, uroporphyrinogen III => precorrin 2 => cobyrinate a,c-diamide (module M00925, partly present)
1. Uroporphyrinogen III => Precorrin 2. Reaction R03194 (hemD), as in step 6 of module M00846.
2. Precorrin 2 => Precorrin 3A. S-Adenosyl-L-methionine + Precorrin 2 <=> S-Adenosyl-L-homocysteine + Precorrin 3A + H+ (R03948, EC 2.1.1.130). Catalysed by precorrin-2/cobalt-factor-2 C20-methyltransferase: cbiL.
3. Precorrin 3A => Precorrin 3B. Reaction R05217. No gene is listed for this step.
4. Precorrin 3B => Precorrin 4. Reaction R05180. No gene is listed for this step.
5. Precorrin 4 => Precorrin 5. S-Adenosyl-L-methionine + Precorrin 4 <=> S-Adenosyl-L-homocysteine + Precorrin 5 (R05181, EC 2.1.1.133). Catalysed by precorrin-4/cobalt-precorrin-4 C11-methyltransferase: cbiF.
6. Precorrin 5 => Precorrin 6X. Reaction R05219. No gene is listed for this step.
7. Precorrin 6X => Precorrin 6Y. Reaction R05150. No gene is listed for this step.
8. Precorrin 6Y => Precorrin 8X. 2 S-Adenosyl-L-methionine + Precorrin 6Y <=> 2 S-Adenosyl-L-homocysteine + Precorrin 8X + CO2 (R05149, EC 2.1.1.132). Catalysed by precorrin-6B C5,15-methyltransferase / cobalt-precorrin-6B C5,C15-methyltransferase: cbiET.
9. Precorrin 8X <=> Hydrogenobyrinate (R05177, EC 5.4.99.61). Catalysed by precorrin-8X/cobalt-precorrin-8 methylmutase: cbiC.
10. Hydrogenobyrinate => Hydrogenobyrinate a,c diamide. Hydrogenobyrinate + 2 L-Glutamine + 2 ATP + 2 H2O <=> Hydrogenobyrinate a,c diamide + 2 Orthophosphate + 2 L-Glutamate + 2 ADP (R05224, EC 6.3.5.9). Catalysed by cobyrinic acid a,c-diamide synthase: cbiA.
11. Hydrogenobyrinate a,c diamide => Cob(II)yrinate a,c diamide. Reaction R05227. No gene is listed for this step.

## Thiamine biosynthesis, prokaryotes, AIR (+ DXP/tyrosine) => TMP/TPP (module M00127, partly present)
1. Sulfur-carrier protein => Adenylyl-[sulfur-carrier protein]. Reaction R07459. No gene is listed for this step.
2. Adenylyl-[sulfur-carrier protein] => Thiocarboxy-[sulfur-carrier protein]. Reaction R07461. No gene is listed for this step.
3. New starting compound: L-Tyrosine => Iminoglycine. Reaction R10246. No gene is listed for this step.
4. 1-Deoxy-D-xylulose 5-phosphate + Iminoglycine + Thiocarboxy-[sulfur-carrier protein] => 2-[(2R,5Z)-2-Carboxy-4-methylthiazol-5(2H)-ylidene]ethyl phosphate. 1-Deoxy-D-xylulose 5-phosphate + Iminoglycine + Thiocarboxy-[sulfur-carrier protein] <=> 2-[(2R,5Z)-2-Carboxy-4-methylthiazol-5(2H)-ylidene]ethyl phosphate + Sulfur-carrier protein + 2 H2O (R10247, EC 2.8.1.10). Catalysed by thiazole synthase: thiG (Gmet_2934).
5. 2-[(2R,5Z)-2-Carboxy-4-methylthiazol-5(2H)-ylidene]ethyl phosphate => 2-(2-Carboxy-4-methylthiazol-5-yl)ethyl phosphate. Reaction R09977. No gene is listed for this step.
6. New starting compound: Aminoimidazole ribotide => 4-Amino-2-methyl-5-(phosphooxymethyl)pyrimidine. Aminoimidazole ribotide + S-Adenosyl-L-methionine <=> 4-Amino-2-methyl-5-(phosphooxymethyl)pyrimidine + 5'-Deoxyadenosine + L-Methionine + Formate + CO (R03472, EC 4.1.99.17). Catalysed by phosphomethylpyrimidine synthase: thiC-1 (Gmet_2910).
7. 4-Amino-2-methyl-5-(phosphooxymethyl)pyrimidine => 4-Amino-5-hydroxymethyl-2-methylpyrimidine diphosphate. ATP + 4-Amino-2-methyl-5-(phosphooxymethyl)pyrimidine <=> ADP + 4-Amino-5-hydroxymethyl-2-methylpyrimidine diphosphate (R04509, EC 2.7.4.7). Catalysed by hydroxymethylpyrimidine kinase / phosphomethylpyrimidine kinase / thiamine-phosphate diphosphorylase: thiE_thiD (Gmet_2909).
8. 4-Amino-5-hydroxymethyl-2-methylpyrimidine diphosphate + 2-(2-Carboxy-4-methylthiazol-5-yl)ethyl phosphate => Thiamin monophosphate. 4-Amino-5-hydroxymethyl-2-methylpyrimidine diphosphate + 2-(2-Carboxy-4-methylthiazol-5-yl)ethyl phosphate <=> Thiamin monophosphate + Diphosphate + CO2 (R10712, EC 2.5.1.3). Catalysed by thiamine-phosphate pyrophosphorylase: tenI (Gmet_2935); hydroxymethylpyrimidine kinase / phosphomethylpyrimidine kinase / thiamine-phosphate diphosphorylase: thiE_thiD.
9. Thiamin monophosphate => Thiamin diphosphate. ATP + Thiamin monophosphate <=> ADP + Thiamin diphosphate (R00617, EC 2.7.4.16). Catalysed by thiamine-monophosphate kinase: thiL (Gmet_3213).

## Pantothenate biosynthesis, valine/L-aspartate => pantothenate (module M00119, partly present)
1. L-Valine <=> 3-Methyl-2-oxobutanoic acid. L-Valine + 2-Oxoglutarate <=> 3-Methyl-2-oxobutanoic acid + L-Glutamate (R01214, EC 2.6.1.42). Catalysed by branched-chain amino acid aminotransferase: ilvE (Gmet_2853).
2. 3-Methyl-2-oxobutanoic acid => 2-Dehydropantoate. 5,10-Methylenetetrahydrofolate + 3-Methyl-2-oxobutanoic acid + H2O <=> Tetrahydrofolate + 2-Dehydropantoate (R01226, EC 2.1.2.11). Catalysed by 3-methyl-2-oxobutanoate hydroxymethyltransferase: panB (Gmet_1642).
3. 2-Dehydropantoate => (R)-Pantoate. (R)-Pantoate + NADP+ <=> 2-Dehydropantoate + NADPH + H+ (R02472, EC 1.1.1.169). Catalysed by 2-dehydropantoate 2-reductase: panE (Gmet_2643).
4. New starting compound: L-Aspartate => beta-Alanine. Reaction R00489. No gene is listed for this step.
5. (R)-Pantoate + beta-Alanine => Pantothenate. ATP + (R)-Pantoate + beta-Alanine <=> AMP + Diphosphate + Pantothenate (R02473, EC 6.3.2.1). Catalysed by pantoate--beta-alanine ligase: panC (Gmet_1643).

## Molybdenum cofactor biosynthesis, GTP => molybdenum cofactor (module M00880, partly present)
1. GTP => (8S)-3',8-Cyclo-7,8-dihydroguanosine 5'-triphosphate. GTP + S-Adenosyl-L-methionine + Reduced acceptor <=> (8S)-3',8-Cyclo-7,8-dihydroguanosine 5'-triphosphate + 5'-Deoxyadenosine + L-Methionine + Acceptor (R09394, EC 4.1.99.22). Catalysed by GTP 3',8-cyclase: moaA-1 (Gmet_0301), moaA-2 (Gmet_0337), moaA-3 (Gmet_2095).
2. (8S)-3',8-Cyclo-7,8-dihydroguanosine 5'-triphosphate => Precursor Z. (8S)-3',8-Cyclo-7,8-dihydroguanosine 5'-triphosphate + H2O <=> Precursor Z + Diphosphate (R11372, EC 4.6.1.17). Catalysed by cyclic pyranopterin monophosphate synthase: moaC (Gmet_1037).
3. Precursor Z => Molybdopterin. Reaction R09395. No gene is listed for this step.
4. Molybdopterin => Adenylated molybdopterin. ATP + Molybdopterin <=> Diphosphate + Adenylated molybdopterin (R09726, EC 2.7.7.75). Catalysed by molybdopterin adenylyltransferase: moaB (Gmet_1036).
5. Adenylated molybdopterin => Molybdoenzyme molybdenum cofactor. Adenylated molybdopterin + Molybdate <=> Molybdoenzyme molybdenum cofactor + AMP + H2O (R09735, EC 2.10.1.1). Catalysed by molybdopterin molybdotransferase: moeA-2 (Gmet_0336), moeA-1 (Gmet_1038), moeA-3 (Gmet_1804).

## C1-unit interconversion, prokaryotes (module M00140, partly present)
1. Tetrahydrofolate => 5,10-Methylenetetrahydrofolate. 5,10-Methylenetetrahydrofolate + Glycine + H2O <=> Tetrahydrofolate + L-Serine (R00945, EC 2.1.2.1). Catalysed by glycine hydroxymethyltransferase: glyA (Gmet_1605).
2. 5,10-Methylenetetrahydrofolate <=> 5,10-Methenyltetrahydrofolate. 5,10-Methylenetetrahydrofolate + NADP+ <=> 5,10-Methenyltetrahydrofolate + NADPH (R01220, EC 1.5.1.5). Catalysed by methylenetetrahydrofolate dehydrogenase (NADP+) / methenyltetrahydrofolate cyclohydrolase: folD-1 (Gmet_0247), folD-2 (Gmet_1162).
3. 5,10-Methenyltetrahydrofolate <=> 10-Formyltetrahydrofolate. 5,10-Methenyltetrahydrofolate + H2O <=> 10-Formyltetrahydrofolate + H+ (R01655, EC 3.5.4.9). Catalysed by methylenetetrahydrofolate dehydrogenase (NADP+) / methenyltetrahydrofolate cyclohydrolase: folD-1, folD-2.
4. 10-Formyltetrahydrofolate => Tetrahydrofolate. Reaction R00943. No gene is listed for this step.

## Biotin biosynthesis, pimeloyl-ACP/CoA => biotin (module M00123, partly present)
1. Pimeloyl-[acyl-carrier protein] => 8-Amino-7-oxononanoate. Reaction R10124. No gene is listed for this step.
2. New starting compound: Pimeloyl-CoA => 8-Amino-7-oxononanoate. Reaction R03210. No gene is listed for this step.
3. 8-Amino-7-oxononanoate => 7,8-Diaminononanoate. S-Adenosyl-L-methionine + 8-Amino-7-oxononanoate <=> S-Adenosyl-4-methylthio-2-oxobutanoate + 7,8-Diaminononanoate (R03231, EC 2.6.1.62). Catalysed by adenosylmethionine---8-amino-7-oxononanoate aminotransferase: bioA (Gmet_1580).
4. 7,8-Diaminononanoate => Dethiobiotin. ATP + 7,8-Diaminononanoate + CO2 <=> ADP + Orthophosphate + Dethiobiotin (R03182, EC 6.3.3.3). Catalysed by dethiobiotin synthetase: bioD (Gmet_1581).
5. Dethiobiotin => Biotin. Dethiobiotin + Sulfur donor + 2 S-Adenosyl-L-methionine + 2 e- + 2 H+ <=> Biotin + 2 L-Methionine + 2 5'-Deoxyadenosine (R01078, EC 2.8.1.6). Catalysed by biotin synthase: bioB (Gmet_1582).

## Further reactions
* Demethylmenaquinol => Menaquinol. Demethylmenaquinol + S-Adenosyl-L-methionine <=> Menaquinol + S-Adenosyl-L-homocysteine (R09736, EC 2.1.1.163). Catalysed by demethylmenaquinone methyltransferase / 2-methoxy-6-polyprenyl-1,4-benzoquinol methylase: Gmet_1167.
* 4-Hydroxybenzoate + all-trans-Polyprenyl diphosphate => 4-Hydroxy-3-polyprenylbenzoate. all-trans-Polyprenyl diphosphate + 4-Hydroxybenzoate <=> 4-Hydroxy-3-polyprenylbenzoate + Diphosphate (R05000, EC 2.5.1.39). Catalysed by 4-hydroxybenzoate polyprenyltransferase: Gmet_3393.
* 4-Hydroxy-3-polyprenylbenzoate => 2-Polyprenylphenol. 2-Polyprenylphenol + CO2 <=> 4-Hydroxy-3-polyprenylbenzoate (R04985, EC 4.1.1.98). Catalysed by 4-hydroxy-3-polyprenylbenzoate decarboxylase: Gmet_0993; flavin prenyltransferase: Gmet_2105, Gmet_3392.
* 2-Methoxy-6-all-trans-polyprenyl-1,4-benzoquinol => 5-Methoxy-2-methyl-3-(all-trans-polyprenyl)benzene-1,4-diol. S-Adenosyl-L-methionine + 2-Methoxy-6-all-trans-polyprenyl-1,4-benzoquinol <=> S-Adenosyl-L-homocysteine + 5-Methoxy-2-methyl-3-(all-trans-polyprenyl)benzene-1,4-diol (R09737, EC 2.1.1.201). Catalysed by demethylmenaquinone methyltransferase / 2-methoxy-6-polyprenyl-1,4-benzoquinol methylase: Gmet_1167.
* L-Formylkynurenine => L-Kynurenine. L-Formylkynurenine + H2O <=> Formate + L-Kynurenine (R01959, EC 3.5.1.9). Catalysed by arylformamidase: Gmet_0042.
* D-Fructose 6-phosphate => D-Mannose 6-phosphate. D-Mannose 6-phosphate <=> D-Fructose 6-phosphate (R00772, EC 5.3.1.8). Catalysed by mannose-6-phosphate isomerase: Gmet_2471.
* 6-(Hydroxymethyl)-7,8-dihydropterin => Dihydropteroate. 6-(Hydroxymethyl)-7,8-dihydropterin + 4-Aminobenzoate <=> Dihydropteroate + H2O (R03066, EC 2.5.1.15). Catalysed by dihydropteroate synthase: folP (Gmet_1889).
* 6-Hydroxymethyl-7,8-dihydropterin diphosphate => Dihydropteroate. 6-Hydroxymethyl-7,8-dihydropterin diphosphate + 4-Aminobenzoate <=> Diphosphate + Dihydropteroate (R03067, EC 2.5.1.15). Catalysed by dihydropteroate synthase: folP.
* Dihydropteroate => Dihydrofolate. ATP + Dihydropteroate + L-Glutamate <=> ADP + Orthophosphate + Dihydrofolate (R02237, EC 6.3.2.12, 6.3.2.17). Catalysed by dihydrofolate synthase / folylpolyglutamate synthase: folC (Gmet_2475).
* Dihydrofolate <=> Tetrahydrofolate. Tetrahydrofolate + NAD+ <=> Dihydrofolate + NADH + H+ (R00936, EC 1.5.1.3). Catalysed by dihydrofolate reductase: folA (Gmet_2947).
* Dihydrofolate <=> Tetrahydrofolate. Tetrahydrofolate + NADP+ <=> Dihydrofolate + NADPH + H+ (R00939, EC 1.5.1.3). Catalysed by dihydrofolate reductase: folA.
* D-Glucose 1-phosphate => UDP-glucose. UTP + D-Glucose 1-phosphate <=> Diphosphate + UDP-glucose (R00289, EC 2.7.7.9). Catalysed by UTP--glucose-1-phosphate uridylyltransferase: galU (Gmet_1159).
* UDP-glucose => UDP-glucuronate. UDP-glucose + H2O + 2 NAD+ <=> UDP-glucuronate + 2 NADH + 2 H+ (R00286, EC 1.1.1.22). Catalysed by UDPglucose 6-dehydrogenase: ugd (Gmet_1430).
* O-Phospho-4-hydroxy-L-threonine => 2-Amino-3-oxo-4-phosphonooxybutyrate. O-Phospho-4-hydroxy-L-threonine + NAD+ <=> 2-Amino-3-oxo-4-phosphonooxybutyrate + NADH + H+ (R05681, EC 1.1.1.262). Catalysed by 4-hydroxythreonine-4-phosphate dehydrogenase: pdxA (Gmet_3404).
* 2-Amino-3-oxo-4-phosphonooxybutyrate => 3-Amino-2-oxopropyl phosphate. 2-Amino-3-oxo-4-phosphonooxybutyrate <=> 3-Amino-2-oxopropyl phosphate + CO2 (R07406, EC 1.1.1.262). Catalysed by 4-hydroxythreonine-4-phosphate dehydrogenase: pdxA.
* 3-Amino-2-oxopropyl phosphate => Pyridoxine phosphate. 3-Amino-2-oxopropyl phosphate + 1-Deoxy-D-xylulose 5-phosphate <=> Pyridoxine phosphate + Orthophosphate + 2 H2O (R05838, EC 2.6.99.2). Catalysed by pyridoxine 5-phosphate synthase: pdxJ (Gmet_1885).
* 8-Amino-7-(carboxyamino)nonanoate => Dethiobiotin. 8-Amino-7-(carboxyamino)nonanoate + ATP <=> Dethiobiotin + ADP + Orthophosphate (R12934, EC 6.3.3.3). Catalysed by dethiobiotin synthetase: bioD.
* Fe-coproporphyrin III => Heme. Fe-coproporphyrin III + 2 S-Adenosyl-L-methionine <=> Heme + 2 CO2 + 2 5'-Deoxyadenosine + 2 L-Methionine (R12002, EC 1.3.98.6). Catalysed by AdoMet-dependent heme synthase: Gmet_0015.
* Chorismate => 4-Amino-4-deoxychorismate. Chorismate + L-Glutamine <=> 4-Amino-4-deoxychorismate + L-Glutamate (R01716, EC 2.6.1.85). Catalysed by para-aminobenzoate synthetase / 4-amino-4-deoxychorismate lyase: Gmet_3010.
* 4-Amino-4-deoxychorismate => 4-Aminobenzoate. 4-Amino-4-deoxychorismate <=> 4-Aminobenzoate + Pyruvate (R05553, EC 4.1.3.38). Catalysed by para-aminobenzoate synthetase / 4-amino-4-deoxychorismate lyase: Gmet_3010.
* Phylloquinone => Phylloquinol. Phylloquinone + NADH + H+ <=> Phylloquinol + NAD+ (R03816, EC 1.6.5.2). Catalysed by NAD(P)H dehydrogenase (quinone): wrbA (Gmet_0771), Gmet_1106.
* Heme => Heme O. Heme + H2O + trans,trans-Farnesyl diphosphate <=> Heme O + Diphosphate (R07411, EC 2.5.1.141). Catalysed by heme o synthase: ctaB (Gmet_0253).
* GTP => 7,8-Dihydroneopterin 3'-triphosphate. GTP + H2O <=> 7,8-Dihydroneopterin 3'-triphosphate + Formate (R00424, EC 3.5.4.16). Catalysed by GTP cyclohydrolase IB: folE (Gmet_3074).
* 7,8-Dihydroneopterin 3'-triphosphate => 6-Pyruvoyltetrahydropterin. 7,8-Dihydroneopterin 3'-triphosphate <=> 6-Pyruvoyltetrahydropterin + Triphosphate (R04286, EC 4.2.3.12). Catalysed by 6-pyruvoyltetrahydropterin/6-carboxytetrahydropterin synthase: queD (Gmet_1657).
* 4-Methyl-5-(2-phosphooxyethyl)thiazole + 4-Amino-5-hydroxymethyl-2-methylpyrimidine diphosphate => Thiamin monophosphate. 4-Amino-5-hydroxymethyl-2-methylpyrimidine diphosphate + 4-Methyl-5-(2-phosphooxyethyl)thiazole <=> Diphosphate + Thiamin monophosphate (R03223, EC 2.5.1.3). Catalysed by thiamine-phosphate pyrophosphorylase: tenI; hydroxymethylpyrimidine kinase / phosphomethylpyrimidine kinase / thiamine-phosphate diphosphorylase: thiE_thiD.
* Menaquinone => Menaquinol. Menaquinone + H+ + NADH <=> Menaquinol + NAD+ (R02964, EC 1.6.5.2). Catalysed by NAD(P)H dehydrogenase (quinone): wrbA, Gmet_1106.
* NAD+ => NADP+. ATP + NAD+ <=> ADP + NADP+ (R00104, EC 2.7.1.23). Catalysed by NAD+ kinase: ppnK (Gmet_0941).
* 6-Hydroxymethyl-7,8-dihydropterin diphosphate => N-[(7,8-Dihydropterin-6-yl)methyl]-4-(beta-D-ribofuranosyl)aniline 5'-phosphate. 6-Hydroxymethyl-7,8-dihydropterin diphosphate + 4-(beta-D-Ribofuranosyl)aniline 5'-phosphate <=> N-[(7,8-Dihydropterin-6-yl)methyl]-4-(beta-D-ribofuranosyl)aniline 5'-phosphate + Diphosphate (R10339, EC 2.5.1.105). Catalysed by 7,8-dihydropterin-6-yl-methyl-4-(beta-D-ribofuranosyl)aminobenzene 5'-phosphate synthase: Gmet_3123.
* Dihydrofolate <=> Folate. Dihydrofolate + NAD+ <=> Folate + NADH + H+ (R02235, EC 1.5.1.3). Catalysed by dihydrofolate reductase: folA.
* Folate => Tetrahydrofolate. Tetrahydrofolate + 2 NAD+ <=> Folate + 2 NADH + 2 H+ (R00937, EC 1.5.1.3). Catalysed by dihydrofolate reductase: folA.
* Tetrahydrofolate <=> THF-L-glutamate. ATP + Tetrahydrofolate + L-Glutamate <=> ADP + Orthophosphate + THF-L-glutamate (R00942, EC 6.3.2.17). Catalysed by dihydrofolate synthase / folylpolyglutamate synthase: folC.
* Folate => Tetrahydrofolate. Tetrahydrofolate + 2 NADP+ <=> Folate + 2 NADPH + 2 H+ (R00940, EC 1.5.1.3). Catalysed by dihydrofolate reductase: folA.
* Dihydrofolate <=> Folate. Dihydrofolate + NADP+ <=> Folate + NADPH + H+ (R02236, EC 1.5.1.3). Catalysed by dihydrofolate reductase: folA.
* UDP-glucuronate <=> UDP-D-galacturonate (R01385, EC 5.1.3.6). Catalysed by UDP-glucuronate 4-epimerase: uge (Gmet_2330).
* 4-Amino-5-hydroxymethyl-2-methylpyrimidine => 4-Amino-2-methyl-5-(phosphooxymethyl)pyrimidine. ATP + 4-Amino-5-hydroxymethyl-2-methylpyrimidine <=> ADP + 4-Amino-2-methyl-5-(phosphooxymethyl)pyrimidine (R03471, EC 2.7.1.49). Catalysed by hydroxymethylpyrimidine kinase / phosphomethylpyrimidine kinase / thiamine-phosphate diphosphorylase: thiE_thiD.
* Enzyme N6-(dihydrolipoyl)lysine <=> Enzyme N6-(lipoyl)lysine. Enzyme N6-(dihydrolipoyl)lysine + NAD+ <=> Enzyme N6-(lipoyl)lysine + NADH + H+ (R07618, EC 1.8.1.4). Catalysed by dihydrolipoyl dehydrogenase: lpdA-2 (Gmet_1896), lpdA-1 (Gmet_2764).
* L-Methionine => S-Adenosyl-L-methionine. Orthophosphate + Diphosphate + S-Adenosyl-L-methionine <=> ATP + L-Methionine + H2O (R00177, EC 2.5.1.6). Catalysed by S-adenosylmethionine synthetase: metK-1 (Gmet_1290), metK-2 (Gmet_2549).
* Nicotinamide => Nicotinate. Nicotinamide + H2O <=> Nicotinate + Ammonia (R01268, EC 3.5.1.19). Catalysed by nicotinamidase/pyrazinamidase: Gmet_2374.
* Nicotinate => Nicotinate D-ribonucleotide. Nicotinate D-ribonucleotide + Diphosphate + ADP + Orthophosphate <=> Nicotinate + 5-Phospho-alpha-D-ribose 1-diphosphate + ATP + H2O + H+ (R01724, EC 6.3.4.21). Catalysed by nicotinate phosphoribosyltransferase: Gmet_2373.
* Cob(I)alamin => Cobamide coenzyme. ATP + Cob(I)alamin <=> Triphosphate + Cobamide coenzyme (R01492, EC 2.5.1.17). Catalysed by cob(I)alamin adenosyltransferase: cobA.
* L-Cysteine => [Enzyme]-S-sulfanylcysteine. [Enzyme]-cysteine + L-Cysteine <=> [Enzyme]-S-sulfanylcysteine + L-Alanine (R07460, EC 2.8.1.7). Catalysed by cysteine desulfurase: nifS-2 (Gmet_0872), nifS-1 (Gmet_0992).
* 7,8-Dihydrobiopterin => Tetrahydrobiopterin. Tetrahydrobiopterin + NADP+ <=> 7,8-Dihydrobiopterin + NADPH + H+ (R11765, EC 1.5.1.3). Catalysed by dihydrofolate reductase: folA.
* THF-polyglutamate <=> THF-polyglutamate. ATP + THF-polyglutamate(n) + L-Glutamate <=> ADP + Orthophosphate + THF-polyglutamate(n+1) (R04241, EC 6.3.2.17). Catalysed by dihydrofolate synthase / folylpolyglutamate synthase: folC.

## Other genes on the map
* folK (Gmet_0495): 2-amino-4-hydroxy-6-hydroxymethyldihydropteridine pyrophosphokinase [K00950; EC 2.7.6.3]

## Modules complete in this genome
* Adenine ribonucleotide biosynthesis, IMP => ADP,ATP (M00049)
* Pyrimidine ribonucleotide biosynthesis, UMP => UDP/UTP,CDP/CTP (M00052)
* NAD biosynthesis, aspartate => quinolinate => NAD (M00115)
* Coenzyme A biosynthesis, pantothenate => CoA (M00120)
* Cobalamin biosynthesis, cobyrinate a,c-diamide => cobalamin (M00122)
* Pimeloyl-ACP biosynthesis, BioC-BioH pathway, malonyl-ACP => pimeloyl-ACP (M00572)
* Siroheme biosynthesis, glutamyl-tRNA => siroheme (M00846)
* Lipoic acid biosynthesis, plants and bacteria, octanoyl-ACP => dihydrolipoyl-E2/H (M00881)
* Menaquinone biosynthesis, futalosine pathway (M00930)
